Riboflavin metabolism - Wolbachia endosymbiont of Drosophila willistoni
KEGG pathway wenw00740
Organism: Wolbachia endosymbiont of Drosophila willistoni (Prokaryotes > Bacteria > Alphaproteobacteria > Wolbachia)
Genes are placed on KEGG's reference pathway by orthology. The organism may not use every step.
Only part of this genome's gene assignments is listed here.
Class: Metabolism > Metabolism of cofactors and vitamins

[Reactions]
  GTP => 2,5-Diamino-6-(5-phospho-D-ribosylamino)pyrimidin-4(3H)-one. GTP + 4 H2O <=> Formate + 2,5-Diamino-6-(5-phospho-D-ribosylamino)pyrimidin-4(3H)-one + 2 Orthophosphate (R00425, EC 3.5.4.25). Catalysed by GTP cyclohydrolase II: ABL518_02015.
  2,5-Diamino-6-(5-phospho-D-ribosylamino)pyrimidin-4(3H)-one => 5-Amino-6-(5'-phosphoribosylamino)uracil. 2,5-Diamino-6-(5-phospho-D-ribosylamino)pyrimidin-4(3H)-one + H2O <=> 5-Amino-6-(5'-phosphoribosylamino)uracil + Ammonia (R03459, EC 3.5.4.26). Catalysed by diaminohydroxyphosphoribosylaminopyrimidine deaminase / 5-amino-6-(5-phosphoribosylamino)uracil reductase: ribD (ABL518_05475).
  5-Amino-6-(5'-phosphoribosylamino)uracil => 5-Amino-6-(5'-phospho-D-ribitylamino)uracil. 5-Amino-6-(5'-phospho-D-ribitylamino)uracil + NADP+ <=> 5-Amino-6-(5'-phosphoribosylamino)uracil + NADPH + H+ (R03458, EC 1.1.1.193). Catalysed by diaminohydroxyphosphoribosylaminopyrimidine deaminase / 5-amino-6-(5-phosphoribosylamino)uracil reductase: ribD.
  D-Ribulose 5-phosphate => L-3,4-Dihydroxybutan-2-one 4-phosphate. D-Ribulose 5-phosphate <=> L-3,4-Dihydroxybutan-2-one 4-phosphate + Formate (R07281, EC 4.1.99.12). Catalysed by 3,4-dihydroxy 2-butanone 4-phosphate synthase: ribB (ABL518_05160).
